Terpenoid backbone biosynthesis in an organism or community that the file does not name
Subsystem of S9_minglc_871_04-11-2021 (andreas-wagner-uzh/community-assembly-2022), a genome-scale metabolic model of an organism or community that the file does not name. It holds 4 reactions.
The model file names no subsystems; reactions are grouped by the subsystem or pathway that their identifiers have in BiGG, VMH, KEGG or MetaCyc, so a group may be only a fragment of its pathway.

- NADPH + H+ + h2mb4p -> H2O + NADP + ipdp in the cytosol. isopentenyl-diphosphate:NAD(P)+ oxidoreductase, no gene assigned.
- ipdp + Geranyldiphosphate -> PPi + (2Z,6E)-Farnesyl diphosphate in the cytosol. Z-farnesyl diphosphate synthase, no gene assigned.
- ipdp + Farnesyldiphosphate -> PPi + Geranylgeranyl diphosphate in the cytosol. trans,trans-Farnesyl-diphosphate:isopentenyl-diphosphate, no gene assigned.
- NADPH + H+ + h2mb4p -> H2O + NADP + dmpp in the cytosol. dimethyallyl diphosphate:NADP+ oxidoreductase, no gene assigned.